esiliculosus (AuReMe/aureme_docker): superpathway of ergosterol biosynthesis I
Organism: an organism or community that the file does not name
12 reactions and 14 genes.
The model file names no subsystems; reactions are grouped by the subsystem or pathway that their identifiers have in BiGG, VMH, KEGG or MetaCyc, so a group may be only a fragment of its pathway.

1. lanosterol 14-demethylase (RXN3O-130)
   3 NADPH + 2 H+ + lanosterol + 3 oxygen => formate + 14-demethyllanosterol + 3 NADP+ + 4 H2O  (cytosol)
   Genes: Ec-10_006240

2. 14-demethyllanosterol Δ14 reductase (RXN66-306)
   H+ + 14-demethyllanosterol + NADPH => 4,4-dimethylzymosterol + NADP+  (cytosol)
   Genes: Ec-10_001280

3. (R)-Mevalonate:NADP+ oxidoreductase (CoA acylating) (1.1.1.34-RXN)
   (R)-mevalonate + 2 NADP+ + coenzyme A <=> 2 NADPH + (S)-3-hydroxy-3-methylglutaryl-CoA + 2 H+  (cytosol)
   Genes: Ec-03_000580 or Ec-08_002990 or Ec-27_005710 or Ec-03_000570

4. (S)-3-Hydroxy-3-methylglutaryl-CoA acetoacetyl-CoA-lyase (HYDROXYMETHYLGLUTARYL-COA-SYNTHASE-RXN)
   acetyl-CoA + acetoacetyl-CoA + H2O <=> coenzyme A + H+ + (S)-3-hydroxy-3-methylglutaryl-CoA  (cytosol)
   Genes: Ec-21_004360 or Ec-19_002030

5. C-5 sterol desaturase (RXN3O-218)
   H+ + episterol + oxygen + NADPH => NADP+ + 2 H2O + 5-dehydro episterol  (cytosol)

6. ATP:(R)-mevalonate 5-phosphotransferase (MEVALONATE-KINASE-RXN)
   (R)-mevalonate + ATP <=> (R)-mevalonate 5-phosphate + H+ + ADP  (cytosol)
   Genes: Ec-26_004370

7. ATP:(R)-5-phosphomevalonate phosphotransferase (PHOSPHOMEVALONATE-KINASE-RXN)
   (R)-mevalonate 5-phosphate + ATP <=> ADP + (R)-mevalonate diphosphate  (cytosol)
   Genes: Ec-25_002910

8. ATP:(R)-5-diphosphomevalonate carboxy-lyase (dehydrating) (DIPHOSPHOMEVALONTE-DECARBOXYLASE-RXN)
   ATP + (R)-mevalonate diphosphate => phosphate + isopentenyl diphosphate + CO2 + ADP  (cytosol)
   Genes: Ec-21_001440

9. RXN66-318
   NAD(P)+ + 4α-carboxy-5α-cholesta-8,24-dien-3β-ol => 5α-cholesta-8,24-dien-3-one + NAD(P)H + CO2  (cytosol)
   Genes: Ec-21_001850

10. Squalene synthase (RXN-13162)
   NAD(P)H + 2 (2E,6E)-farnesyl diphosphate + H+ => NAD(P)+ + 2 diphosphate + squalene  (cytosol)
   Genes: Ec-11_001030

11. rxn07325 (RXN66-313)
   4α-carboxy-4β-methyl-5α-cholesta-8,24-dien-3β-ol + NAD(P)+ => CO2 + NAD(P)H + 3-dehydro-4-methylzymosterol  (cytosol)
   Genes: Ec-21_001850

12. Squalene,hydrogen-donor:oxygen oxidoreductase (2,3-epoxidizing) (SQUALENE-MONOOXYGENASE-RXN)
   squalene + NADPH + oxygen + H+ => H2O + (3S)-2,3-epoxy-2,3-dihydrosqualene + NADP+  (cytosol)
   Genes: Ec-06_009670